A KEGG organism pathway
Organism: Methanosphaera stadtmanae (Prokaryotes > Archaea > Methanobacteriota > Methanosphaera) (part 2 of 2)
The steps and any description are KEGG's general ones. This genome's genes are matched to them by orthology.

## Further reactions
* Indoleglycerol phosphate <=> Indole. Indoleglycerol phosphate <=> Indole + D-Glyceraldehyde 3-phosphate (R02340, EC 4.2.1.20). Catalysed by tryptophan synthase alpha chain: trpA; tryptophan synthase beta chain: trpB.
* L-Methionine <=> S-Adenosyl-L-methionine. Orthophosphate + Diphosphate + S-Adenosyl-L-methionine <=> ATP + L-Methionine + H2O (R00177, EC 2.5.1.6). Catalysed by S-adenosylmethionine synthetase: mat (Msp_1470).
* (S)-Malate <=> Oxaloacetate. (S)-Malate + NAD+ <=> Oxaloacetate + NADH + H+ (R00342, EC 1.1.1.37). Catalysed by malate dehydrogenase: Msp_0672.
* 2-Dehydropantoate <=> (R)-Pantoate. (R)-Pantoate + NADP+ <=> 2-Dehydropantoate + NADPH + H+ (R02472, EC 1.1.1.169). Catalysed by 2-dehydropantoate 2-reductase: Msp_0966.
* L-Aspartate <=> beta-Alanine. L-Aspartate <=> beta-Alanine + CO2 (R00489, EC 4.1.1.11). Catalysed by tyrosine decarboxylase / aspartate 1-decarboxylase: mfnA (Msp_0329).
* L-Arogenate <=> L-Phenylalanine. L-Arogenate <=> L-Phenylalanine + H2O + CO2 (R00691, EC 4.2.1.51). Catalysed by prephenate dehydratase: pheA.
* L-Glutamate + L-Cysteine => gamma-L-Glutamyl-L-cysteine. ATP + L-Glutamate + L-Cysteine <=> ADP + Orthophosphate + gamma-L-Glutamyl-L-cysteine (R00894, EC 6.3.2.2). Catalysed by glutamate---cysteine ligase: gshA (Msp_0528), Msp_0837.
* Acetate <=> Acetyl-CoA. ATP + Acetate + CoA <=> AMP + Diphosphate + Acetyl-CoA (R00235, EC 6.2.1.1). Catalysed by acetyl-CoA synthetase: Msp_0266.
* L-Aspartate <=> Oxaloacetate. L-Aspartate + 2-Oxoglutarate <=> Oxaloacetate + L-Glutamate (R00355, EC 2.6.1.1). Catalysed by aspartate aminotransferase: Msp_0510.
* Glycerone phosphate <=> sn-Glycerol 1-phosphate. sn-Glycerol 1-phosphate + NAD+ <=> Glycerone phosphate + NADH + H+ (R05679, EC 1.1.1.261). Catalysed by glycerol-1-phosphate dehydrogenase [NAD(P)+]: egsA (Msp_0997).
* sn-Glycerol 1-phosphate <=> 3-(O-Geranylgeranyl)-sn-glycerol 1-phosphate. Geranylgeranyl diphosphate + sn-Glycerol 1-phosphate <=> Diphosphate + 3-(O-Geranylgeranyl)-sn-glycerol 1-phosphate (R04158, EC 2.5.1.41). Catalysed by phosphoglycerol geranylgeranyltransferase: pcrB (Msp_1291).
* 3-(O-Geranylgeranyl)-sn-glycerol 1-phosphate <=> 2,3-Bis-(O-geranylgeranyl)-sn-glycerol 1-phosphate. Geranylgeranyl diphosphate + 3-(O-Geranylgeranyl)-sn-glycerol 1-phosphate <=> Diphosphate + 2,3-Bis-(O-geranylgeranyl)-sn-glycerol 1-phosphate (R04520, EC 2.5.1.42). Catalysed by geranylgeranylglycerol-phosphate geranylgeranyltransferase: Msp_0634.
* 2,3-Bis-(O-geranylgeranyl)-sn-glycerol 1-phosphate <=> CDP-2,3-bis-(O-geranylgeranyl)-sn-glycerol. CTP + 2,3-Bis-(O-geranylgeranyl)-sn-glycerol 1-phosphate <=> Diphosphate + CDP-2,3-bis-(O-geranylgeranyl)-sn-glycerol (R08966, EC 2.7.7.67). Catalysed by CDP-2,3-bis-(O-geranylgeranyl)-sn-glycerol synthase: Msp_0385.
* CDP-2,3-bis-(O-geranylgeranyl)-sn-glycerol <=> 2,3-Bis-(O-geranylgeranyl)-sn-glycero-1-phospho-L-serine. CDP-2,3-bis-(O-geranylgeranyl)-sn-glycerol + L-Serine <=> CMP + 2,3-Bis-(O-geranylgeranyl)-sn-glycero-1-phospho-L-serine (R10255, EC 2.7.8.38). Catalysed by archaetidylserine synthase: Msp_1394.
* 2,3-Bis-(O-geranylgeranyl)-sn-glycerol 1-phosphate <=> 2,3-Bis-(O-phytanyl)-sn-glycerol 1-phosphate. 2,3-Bis-(O-phytanyl)-sn-glycerol 1-phosphate + 8 NAD+ <=> 2,3-Bis-(O-geranylgeranyl)-sn-glycerol 1-phosphate + 8 NADH + 8 H+ (R10325, EC 1.3.1.101). Catalysed by digeranylgeranylglycerophospholipid reductase: Msp_0758, Msp_0874, Msp_1062, Msp_1307, Msp_1320.
* 2,3-Bis-(O-geranylgeranyl)-sn-glycerol 1-phosphate <=> 2,3-Bis-(O-phytanyl)-sn-glycerol 1-phosphate. 2,3-Bis-(O-phytanyl)-sn-glycerol 1-phosphate + 8 NADP+ <=> 2,3-Bis-(O-geranylgeranyl)-sn-glycerol 1-phosphate + 8 NADPH + 8 H+ (R10326, EC 1.3.1.101). Catalysed by digeranylgeranylglycerophospholipid reductase: Msp_0758, Msp_0874, Msp_1062, Msp_1307, Msp_1320.
* 2,3-Bis-(O-geranylgeranyl)-sn-glycerol 1-phosphate <=> 2,3-Bis-(O-phytanyl)-sn-glycerol 1-phosphate. 2,3-Bis-(O-phytanyl)-sn-glycerol 1-phosphate + Acceptor <=> 2,3-Bis-(O-geranylgeranyl)-sn-glycerol 1-phosphate + Reduced acceptor (R10331, EC 1.3.7.11). Catalysed by digeranylgeranylglycerophospholipid reductase: Msp_0758, Msp_0874, Msp_1062, Msp_1307, Msp_1320.
* Glycerone phosphate <=> sn-Glycerol 1-phosphate. sn-Glycerol 1-phosphate + NADP+ <=> Glycerone phosphate + NADPH + H+ (R05680, EC 1.1.1.261). Catalysed by glycerol-1-phosphate dehydrogenase [NAD(P)+]: egsA.
* Pyruvate <=> Phosphoenolpyruvate. ATP + Pyruvate + H2O <=> AMP + Phosphoenolpyruvate + Orthophosphate (R00199, EC 2.7.9.2). Catalysed by pyruvate, water dikinase: ppsA (Msp_0328).
* Pyruvate <=> Acetyl-CoA. Pyruvate + CoA + NAD+ <=> Acetyl-CoA + CO2 + NADH + H+ (R00209, EC 1.2.1.104). Catalysed by dihydrolipoyl dehydrogenase: Msp_1077.
* Pyruvate <=> Acetyl-CoA. 2 Reduced ferredoxin + Acetyl-CoA + CO2 + 2 H+ <=> 2 Oxidized ferredoxin + Pyruvate + CoA (R01196, EC 1.2.7.1, 1.2.7.11). Catalysed by pyruvate ferredoxin oxidoreductase alpha subunit: porA (Msp_0336); pyruvate ferredoxin oxidoreductase beta subunit: porB (Msp_0337); pyruvate ferredoxin oxidoreductase delta subunit: porD (Msp_0335); pyruvate ferredoxin oxidoreductase gamma subunit: porC (Msp_0334); 2-oxoglutarate/2-oxoacid ferredoxin oxidoreductase subunit alpha: korA (Msp_1389); 2-oxoglutarate/2-oxoacid ferredoxin oxidoreductase subunit beta: korB (Msp_1388).
* 4-Coumarate <=> 4-Hydroxystyrene. 4-Coumarate <=> 4-Hydroxystyrene + CO2 (R02952, EC 4.1.1.102). Catalysed by flavin prenyltransferase: Msp_0088.
* L-Tyrosine <=> 3-(4-Hydroxyphenyl)pyruvate. L-Tyrosine + 2-Oxoglutarate <=> 3-(4-Hydroxyphenyl)pyruvate + L-Glutamate (R00734, EC 2.6.1.1, 2.6.1.9). Catalysed by aspartate aminotransferase: Msp_0510; histidinol-phosphate aminotransferase: hisC.
* L-Tyrosine <=> Tyramine. L-Tyrosine <=> Tyramine + CO2 (R00736, EC 4.1.1.25). Catalysed by tyrosine decarboxylase / aspartate 1-decarboxylase: mfnA.
* 2-Oxoglutarate <=> (R)-2-Hydroxybutane-1,2,4-tricarboxylate. Acetyl-CoA + H2O + 2-Oxoglutarate <=> (R)-2-Hydroxybutane-1,2,4-tricarboxylate + CoA (R00271, EC 2.3.3.14). Catalysed by methanogen homocitrate synthase: leuA2 (Msp_1099).
* (R)-2-Hydroxybutane-1,2,4-tricarboxylate <=> (Z)-But-1-ene-1,2,4-tricarboxylate. (R)-2-Hydroxybutane-1,2,4-tricarboxylate <=> (Z)-But-1-ene-1,2,4-tricarboxylate + H2O (R03444, EC 4.2.1.114). Catalysed by methanogen homoaconitase large subunit: leuC2 (Msp_1100); methanogen homoaconitase small subunit: leuD2 (Msp_0374).
* 2-Oxoglutarate <=> Succinyl-CoA. 2 Reduced ferredoxin + Succinyl-CoA + CO2 + 2 H+ <=> 2 Oxidized ferredoxin + 2-Oxoglutarate + CoA (R01197, EC 1.2.7.11, 1.2.7.3). Catalysed by 2-oxoglutarate/2-oxoacid ferredoxin oxidoreductase subunit alpha: korA; 2-oxoglutarate/2-oxoacid ferredoxin oxidoreductase subunit beta: korB; 2-oxoglutarate ferredoxin oxidoreductase subunit delta: korD (Msp_1390); 2-oxoglutarate ferredoxin oxidoreductase subunit gamma: korC (Msp_1387).
* 2-Oxoglutarate <=> Succinyl-CoA. 2-Oxoglutarate + CoA + NAD+ <=> Succinyl-CoA + CO2 + NADH + H+ (R08549, EC 1.2.1.105). Catalysed by dihydrolipoyl dehydrogenase: Msp_1077.
* L-Glutamate <=> N-Acetyl-L-glutamate. Acetyl-CoA + L-Glutamate <=> CoA + N-Acetyl-L-glutamate (R00259, EC 2.3.1.1). Catalysed by glutamate N-acetyltransferase / amino-acid N-acetyltransferase: argJ (Msp_0549).
* N-Acetyl-L-glutamate <=> N-Acetyl-L-glutamate 5-phosphate. ATP + N-Acetyl-L-glutamate <=> ADP + N-Acetyl-L-glutamate 5-phosphate (R02649, EC 2.7.2.8). Catalysed by acetylglutamate kinase: argB (Msp_0550).
* 3-Phospho-D-glycerate <=> 3-Phospho-D-glyceroyl phosphate. ATP + 3-Phospho-D-glycerate <=> ADP + 3-Phospho-D-glyceroyl phosphate (R01512, EC 2.7.2.3). Catalysed by phosphoglycerate kinase: pgk (Msp_1381).
* 3-Phospho-D-glycerate <=> 3-Phosphonooxypyruvate. 3-Phospho-D-glycerate + NAD+ <=> 3-Phosphonooxypyruvate + NADH + H+ (R01513, EC 1.1.1.95). Catalysed by D-3-phosphoglycerate dehydrogenase / 2-oxoglutarate reductase: serA (Msp_1145).
* L-Serine <=> O-Phospho-L-serine. O-Phospho-L-serine + H2O <=> L-Serine + Orthophosphate (R00582, EC 3.1.3.3). Catalysed by phosphoserine phosphatase: Msp_1096.
* 2-(2'-Methylthio)ethylmalic acid <=> 3-(2'-Methylthio)ethylmalic acid (R08620, EC 4.2.1.170). Catalysed by 3-isopropylmalate/(R)-2-methylmalate dehydratase large subunit: leuC1.
* 2-Oxo-5-methylthiopentanoic acid <=> Homomethionine. 2-Oxo-5-methylthiopentanoic acid + L-Amino acid <=> Homomethionine + 2-Oxo acid (R08622, EC 2.6.1.-). Catalysed by branched-chain amino acid aminotransferase: ilvE.
* L-Homocysteine <=> L-Methionine. 5-Methyltetrahydropteroyltri-L-glutamate + L-Homocysteine <=> Tetrahydropteroyltri-L-glutamate + L-Methionine (R04405, EC 2.1.1.14). Catalysed by 5-methyltetrahydropteroyltriglutamate--homocysteine methyltransferase: metE (Msp_1236).
* 2-Phospho-D-glycerate <=> Phosphoenolpyruvate. 2-Phospho-D-glycerate <=> Phosphoenolpyruvate + H2O (R00658, EC 4.2.1.11). Catalysed by enolase 1/2/3: eno (Msp_0862).
* 2-Phospho-D-glycerate <=> 3-Phospho-D-glycerate (R01518, EC 5.4.2.12). Catalysed by 2,3-bisphosphoglycerate-independent phosphoglycerate mutase: apgM1 (Msp_0485), apgM2 (Msp_1299).
* Ammonia <=> L-Glutamine. L-Glutamine + H2O <=> L-Glutamate + Ammonia (R00256, EC 3.5.1.2, 6.3.5.5). Catalysed by carbamoyl-phosphate synthase large subunit: carB; carbamoyl-phosphate synthase small subunit: carA; phosphoribosylformylglycinamidine synthase subunit PurQ / glutaminase: purQ (Msp_1193).
* L-Proline <=> (S)-1-Pyrroline-5-carboxylate. L-Proline + NAD+ <=> (S)-1-Pyrroline-5-carboxylate + NADH + H+ (R01248, EC 1.5.1.2). Catalysed by pyrroline-5-carboxylate reductase: proC (Msp_1314).
* L-Proline <=> (S)-1-Pyrroline-5-carboxylate. L-Proline + NADP+ <=> (S)-1-Pyrroline-5-carboxylate + NADPH + H+ (R01251, EC 1.5.1.2). Catalysed by pyrroline-5-carboxylate reductase: proC.
* ADP <=> ATP. ATP + NDP <=> ADP + Nucleoside triphosphate (R00331, EC 2.7.4.6). Catalysed by nucleoside-diphosphate kinase: ndk (Msp_0630).
* N-Acetyl-L-glutamate 5-semialdehyde <=> N-Acetyl-L-glutamate 5-phosphate. N-Acetyl-L-glutamate 5-semialdehyde + Orthophosphate + NADP+ <=> N-Acetyl-L-glutamate 5-phosphate + NADPH + H+ (R03443, EC 1.2.1.38). Catalysed by N-acetyl-gamma-glutamyl-phosphate reductase: argC (Msp_0552).
* D-Fructose 1,6-bisphosphate <=> Glycerone phosphate + D-Glyceraldehyde 3-phosphate (R01068, EC 4.1.2.13). Catalysed by fructose 1,6-bisphosphate aldolase/phosphatase: Msp_0675; fructose-bisphosphate aldolase / 2-amino-3,7-dideoxy-D-threo-hept-6-ulosonate synthase: Msp_0091.
* D-Glyceraldehyde 3-phosphate <=> Glycerone phosphate (R01015, EC 5.3.1.1). Catalysed by triosephosphate isomerase (TIM): tpiA (Msp_1382).
* D-Glyceraldehyde 3-phosphate <=> 3-Phospho-D-glyceroyl phosphate. D-Glyceraldehyde 3-phosphate + Orthophosphate + NAD+ <=> 3-Phospho-D-glyceroyl phosphate + NADH + H+ (R01061, EC 1.2.1.59). Catalysed by glyceraldehyde-3-phosphate dehydrogenase (NAD(P)+) (phosphorylating): gap (Msp_1346).
* D-Glyceraldehyde 3-phosphate <=> 3-Phospho-D-glyceroyl phosphate. D-Glyceraldehyde 3-phosphate + Orthophosphate + NADP+ <=> 3-Phospho-D-glyceroyl phosphate + NADPH + H+ (R01063, EC 1.2.1.59). Catalysed by glyceraldehyde-3-phosphate dehydrogenase (NAD(P)+) (phosphorylating): gap.
* D-Ribose 5-phosphate <=> 5-Phospho-alpha-D-ribose 1-diphosphate. ATP + D-Ribose 5-phosphate <=> AMP + 5-Phospho-alpha-D-ribose 1-diphosphate (R01049, EC 2.7.6.1). Catalysed by ribose-phosphate pyrophosphokinase: prs (Msp_1229).
* D-Ribose 5-phosphate <=> D-Ribulose 5-phosphate (R01056, EC 5.3.1.6). Catalysed by ribose 5-phosphate isomerase A: rpiA (Msp_0995).
* D-Fructose 6-phosphate <=> D-Fructose 1,6-bisphosphate. D-Fructose 1,6-bisphosphate + H2O <=> D-Fructose 6-phosphate + Orthophosphate (R00762, EC 3.1.3.11). Catalysed by fructose 1,6-bisphosphate aldolase/phosphatase: Msp_0675.
* L-Aspartate 4-semialdehyde + 6-Deoxy-5-ketofructose 1-phosphate <=> 2-Amino-3,7-dideoxy-D-threo-hept-6-ulosonic acid. L-Aspartate 4-semialdehyde + 6-Deoxy-5-ketofructose 1-phosphate <=> 2-Amino-3,7-dideoxy-D-threo-hept-6-ulosonic acid + Hydroxypyruvaldehyde phosphate (R08568, EC 2.2.1.10). Catalysed by fructose-bisphosphate aldolase / 2-amino-3,7-dideoxy-D-threo-hept-6-ulosonate synthase: Msp_0091.
* 2-Amino-3,7-dideoxy-D-threo-hept-6-ulosonic acid <=> 3-Dehydroquinate. 2-Amino-3,7-dideoxy-D-threo-hept-6-ulosonic acid + H2O + NAD+ <=> 3-Dehydroquinate + Ammonia + NADH + H+ (R08569, EC 1.4.1.24). Catalysed by 3-dehydroquinate synthase II: Msp_0090.
* 2-Oxoadipate <=> Glutaryl-CoA. 2-Oxoadipate + CoA + NAD+ <=> Glutaryl-CoA + CO2 + NADH + H+ (R01933, EC 1.2.1.-). Catalysed by dihydrolipoyl dehydrogenase: Msp_1077.
* Sirohydrochlorin <=> Nickel-sirohydrochlorin. Sirohydrochlorin + Nickel(2+) <=> Nickel-sirohydrochlorin + 2 H+ (R11626, EC 4.99.1.11). Catalysed by sirohydrochlorin cobalto/nickelchelatase: cbiX (Msp_1563).
* Nickel-sirohydrochlorin a,c-diamide <=> 15,17(3)-Seco-F430-17(3)-acid. ATP + Nickel-sirohydrochlorin a,c-diamide + 3 Reduced acceptor + H2O <=> ADP + Orthophosphate + 15,17(3)-Seco-F430-17(3)-acid + 3 Acceptor (R11628, EC 6.3.3.7). Catalysed by Ni-sirohydrochlorin a,c-diamide reductive cyclase subunit CfbC: nifH (Msp_1120); Ni-sirohydrochlorin a,c-diamide reductive cyclase subunit CfbD: Msp_1461.
* 15,17(3)-Seco-F430-17(3)-acid <=> Coenzyme F430. 15,17(3)-Seco-F430-17(3)-acid + ATP <=> Coenzyme F430 + ADP + Orthophosphate (R11629, EC 6.4.1.9). Catalysed by coenzyme F430 synthetase: Msp_1331.
* Indole <=> L-Tryptophan. L-Serine + Indole <=> L-Tryptophan + H2O (R00674, EC 4.2.1.20). Catalysed by tryptophan synthase alpha chain: trpA; tryptophan synthase beta chain: trpB.
* L-Arginine <=> Agmatine. L-Arginine <=> Agmatine + CO2 (R00566, EC 4.1.1.19). Catalysed by arginine decarboxylase: pdaD (Msp_1327).
* Agmatine <=> Putrescine. Agmatine + H2O <=> Putrescine + Urea (R01157, EC 3.5.3.11). Catalysed by agmatinase: Msp_0415.
* Prephenate <=> 3-(4-Hydroxyphenyl)pyruvate. Prephenate + NAD+ <=> 3-(4-Hydroxyphenyl)pyruvate + CO2 + NADH + H+ (R01728, EC 1.3.1.12). Catalysed by prephenate dehydrogenase: Msp_1083.
* (S)-Malate <=> Fumarate. (S)-Malate <=> Fumarate + H2O (R01082, EC 4.2.1.2). Catalysed by fumarate hydratase subunit alpha: Msp_0338; fumarate hydratase subunit beta: Msp_0791.
* D-Glucose 1-phosphate <=> alpha-D-Glucose 6-phosphate (R00959, EC 5.4.2.2). Catalysed by phosphomannomutase / phosphoglucomutase: Msp_0263.
* D-Glucose 1-phosphate <=> D-Glucose 6-phosphate (R08639, EC 5.4.2.2). Catalysed by phosphomannomutase / phosphoglucomutase: Msp_0263.
* D-Glucose 6-phosphate <=> 1D-myo-Inositol 3-phosphate (R07324, EC 5.5.1.4). Catalysed by myo-inositol-1-phosphate synthase: Msp_1166.
* 1D-myo-Inositol 3-phosphate <=> myo-Inositol. 1D-myo-Inositol 3-phosphate + H2O <=> myo-Inositol + Orthophosphate (R01187, EC 3.1.3.25). Catalysed by myo-inositol-1(or 4)-monophosphatase: suhB (Msp_1329).
* L-Homoserine <=> O-Succinyl-L-homoserine. Succinyl-CoA + L-Homoserine <=> CoA + O-Succinyl-L-homoserine (R01777, EC 2.3.1.46). Catalysed by homoserine O-acetyltransferase/O-succinyltransferase: metX (Msp_0676), Msp_1526.
* Succinate <=> Succinyl-CoA. ATP + Succinate + CoA <=> ADP + Orthophosphate + Succinyl-CoA (R00405, EC 6.2.1.5). Catalysed by succinyl-CoA synthetase alpha subunit: sucD (Msp_0583); succinyl-CoA synthetase beta subunit: sucC (Msp_1386).
* Succinate <=> Fumarate. Fumarate + Coenzyme M + Coenzyme B <=> Succinate + Coenzyme M 7-mercaptoheptanoylthreonine-phosphate heterodisulfide (R10660, EC 1.3.4.1). Catalysed by fumarate reductase (CoM/CoB) subunit A: tfrA (Msp_0180); fumarate reductase (CoM/CoB) subunit B: tfrB (Msp_1044).
* AMP <=> ADP. ATP + AMP <=> 2 ADP (R00127, EC 2.7.4.3). Catalysed by adenylate kinase: adkA (Msp_0884); adenylate kinase: Msp_0589.
* IMP <=> 1-(5'-Phosphoribosyl)-5-formamido-4-imidazolecarboxamide. IMP + H2O <=> 1-(5'-Phosphoribosyl)-5-formamido-4-imidazolecarboxamide (R01127, EC 3.5.4.10). Catalysed by IMP cyclohydrolase: purO (Msp_1398).
* IMP <=> Xanthosine 5'-phosphate. IMP + NAD+ + H2O <=> Xanthosine 5'-phosphate + NADH + H+ (R01130, EC 1.1.1.205). Catalysed by IMP dehydrogenase: guaB (Msp_0431).
* Xanthosine 5'-phosphate <=> Xanthosine. Xanthosine 5'-phosphate + H2O <=> Xanthosine + Orthophosphate (R02719, EC 3.1.3.5). Catalysed by 5'/3'-nucleotidase: surE (Msp_0020).
* L-Asparagine <=> L-Aspartate. ATP + L-Aspartate + L-Glutamine + H2O <=> AMP + Diphosphate + L-Asparagine + L-Glutamate (R00578, EC 6.3.5.4). Catalysed by asparagine synthase (glutamine-hydrolysing): Msp_0490.
* 5-Phosphoribosylamine <=> 5-Phospho-alpha-D-ribose 1-diphosphate. 5-Phosphoribosylamine + Diphosphate + L-Glutamate <=> L-Glutamine + 5-Phospho-alpha-D-ribose 1-diphosphate + H2O (R01072, EC 2.4.2.14). Catalysed by amidophosphoribosyltransferase: purF (Msp_1122).
* L-Leucine <=> 4-Methyl-2-oxopentanoate. L-Leucine + 2-Oxoglutarate <=> 4-Methyl-2-oxopentanoate + L-Glutamate (R01090, EC 2.6.1.42). Catalysed by branched-chain amino acid aminotransferase: ilvE.
* Homoisocitrate <=> 2-Oxoadipate. Homoisocitrate + NAD+ <=> 2-Oxoadipate + CO2 + NADH + H+ (R01934, EC 1.1.1.87). Catalysed by methanogen homoisocitrate dehydrogenase: Msp_0674.
* (S)-3-Hydroxybutanoyl-CoA <=> Acetoacetyl-CoA. (S)-3-Hydroxybutanoyl-CoA + NAD+ <=> Acetoacetyl-CoA + NADH + H+ (R01975, EC 1.1.1.35). Catalysed by 3-hydroxyacyl-CoA dehydrogenase: Msp_0718.
* N-Acetylornithine <=> N-Acetyl-L-glutamate 5-semialdehyde. N-Acetylornithine + 2-Oxoglutarate <=> N-Acetyl-L-glutamate 5-semialdehyde + L-Glutamate (R02283, EC 2.6.1.11). Catalysed by acetylornithine/N-succinyldiaminopimelate aminotransferase: argD (Msp_0037).
* 5-Phosphoribosylamine <=> 5'-Phosphoribosylglycinamide. ATP + 5-Phosphoribosylamine + Glycine <=> ADP + Orthophosphate + 5'-Phosphoribosylglycinamide (R04144, EC 6.3.4.13). Catalysed by phosphoribosylamine---glycine ligase: purD (Msp_0030).
* 5'-Phosphoribosyl-N-formylglycinamide <=> 2-(Formamido)-N1-(5'-phosphoribosyl)acetamidine. ATP + 5'-Phosphoribosyl-N-formylglycinamide + L-Glutamine + H2O <=> ADP + Orthophosphate + 2-(Formamido)-N1-(5'-phosphoribosyl)acetamidine + L-Glutamate (R04463, EC 6.3.5.3). Catalysed by phosphoribosylformylglycinamidine synthase subunit PurS: Msp_1194; phosphoribosylformylglycinamidine synthase subunit PurQ / glutaminase: purQ; phosphoribosylformylglycinamidine synthase subunit PurL: purL (Msp_1467).
* 2-(Formamido)-N1-(5'-phosphoribosyl)acetamidine <=> Aminoimidazole ribotide. ATP + 2-(Formamido)-N1-(5'-phosphoribosyl)acetamidine <=> ADP + Orthophosphate + Aminoimidazole ribotide (R04208, EC 6.3.3.1). Catalysed by phosphoribosylformylglycinamidine cyclo-ligase: purM (Msp_0280).
* 5-Carboxyamino-1-(5-phospho-D-ribosyl)imidazole <=> 1-(5-Phospho-D-ribosyl)-5-amino-4-imidazolecarboxylate (R07405, EC 5.4.99.18). Catalysed by 5-(carboxyamino)imidazole ribonucleotide mutase: purE (Msp_1480).
* 1-(5-Phospho-D-ribosyl)-5-amino-4-imidazolecarboxylate <=> 1-(5'-Phosphoribosyl)-5-amino-4-(N-succinocarboxamide)-imidazole. ATP + 1-(5-Phospho-D-ribosyl)-5-amino-4-imidazolecarboxylate + L-Aspartate <=> ADP + Orthophosphate + 1-(5'-Phosphoribosyl)-5-amino-4-(N-succinocarboxamide)-imidazole (R04591, EC 6.3.2.6). Catalysed by phosphoribosylaminoimidazole-succinocarboxamide synthase: purC (Msp_1195).
* 1-(5'-Phosphoribosyl)-5-amino-4-(N-succinocarboxamide)-imidazole <=> 1-(5'-Phosphoribosyl)-5-amino-4-imidazolecarboxamide. 1-(5'-Phosphoribosyl)-5-amino-4-(N-succinocarboxamide)-imidazole <=> Fumarate + 1-(5'-Phosphoribosyl)-5-amino-4-imidazolecarboxamide (R04559, EC 4.3.2.2). Catalysed by adenylosuccinate lyase: purB (Msp_1247).
* 1-(5'-Phosphoribosyl)-5-amino-4-imidazolecarboxamide <=> 1-(5'-Phosphoribosyl)-5-formamido-4-imidazolecarboxamide. Formate + ATP + 1-(5'-Phosphoribosyl)-5-amino-4-imidazolecarboxamide <=> ADP + Orthophosphate + 1-(5'-Phosphoribosyl)-5-formamido-4-imidazolecarboxamide (R06975, EC 6.3.4.23). Catalysed by 5-formaminoimidazole-4-carboxamide-1-(beta)-D-ribofuranosyl 5'-monophosphate synthetase: Msp_0240.
* (2S,3S)-3-Hydroxy-2-methylbutanoyl-CoA <=> 2-Methylacetoacetyl-CoA. (2S,3S)-3-Hydroxy-2-methylbutanoyl-CoA + NAD+ <=> 2-Methylacetoacetyl-CoA + NADH + H+ (R04203, EC 1.1.1.35). Catalysed by 3-hydroxyacyl-CoA dehydrogenase: Msp_0718.
* Homoisocitrate <=> (Z)-But-1-ene-1,2,4-tricarboxylate. Homoisocitrate <=> (Z)-But-1-ene-1,2,4-tricarboxylate + H2O (R04371, EC 4.2.1.114). Catalysed by methanogen homoaconitase large subunit: leuC2; methanogen homoaconitase small subunit: leuD2.
* UDP-glucose <=> D-Glucose 1-phosphate. UTP + D-Glucose 1-phosphate <=> Diphosphate + UDP-glucose (R00289, EC 2.7.7.9). Catalysed by UTP--glucose-1-phosphate uridylyltransferase: Msp_1101.
* Enzyme N6-(dihydrolipoyl)lysine + NAD+ <=> Enzyme N6-(lipoyl)lysine + NADH + H+ (R07618, EC 1.8.1.4). Catalysed by dihydrolipoyl dehydrogenase: Msp_1077.

## Other genes on the map
* Msp_1347: ornithine cyclodeaminase [K28013; EC 4.3.1.12]

The pathway described above: Biosynthesis of secondary metabolites - Methanosphaera stadtmanae
KEGG pathway mst01110

## Modules complete in this genome
* Lysine biosynthesis, DAP aminotransferase pathway, aspartate => lysine (M00527)
* Valine/isoleucine biosynthesis, pyruvate => valine / 2-oxobutanoate => isoleucine (M00019)
* Cysteine biosynthesis, serine => cysteine (M00021)
* Tryptophan biosynthesis, chorismate => tryptophan (M00023)
* C10-C20 isoprenoid biosynthesis, bacteria (M00364)
* C10-C20 isoprenoid biosynthesis, archaea (M00365)
* Histidine biosynthesis, PRPP => histidine (M00026)
* Leucine biosynthesis, 2-oxoisovalerate => 2-oxoisocaproate (M00432)
* C5 isoprenoid biosynthesis, mevalonate pathway, archaea (M00849)
* dTDP-L-Rha biosynthesis, Glc-1P => dTDP-L-Rha (M00793)
